Organism: Rattus norvegicus
Category: Metabolic

## Summary
A triglyceride (TG, triacylglycerol, TAG, or triacylglyceride) is an ester derived from glycerol and three fatty acids. Triglycerides are the main constituents of body fat in humans and other animals, as well as vegetable fat. They are also present in the blood to enable the bidirectional transference of adipose fat and blood glucose from the liver, and are a major component of human skin oils (Wikipedia). De novo biosynthesis of triglycerides is also known as the phosphatidic acid pathway, and it is mainly associated with the liver and adipose tissue. All membrane-localized enzymes are coloured dark green in the image. First, dihydroxyacetone phosphate (or glycerone phosphate) from glycolysis is used by the cytosolic enzyme glycerol-3-phosphate dehydrogenase [NAD(+)] to synthesize sn-glycerol 3-phosphate. Second, the mitochondrial outer membrane enzyme glycerol-3-phosphate acyltransferase esterifies an acyl-group to the sn-1 position of sn-glycerol 3-phosphate to form 1-acyl-sn-glycerol 3-phosphate (lysophosphatidic acid or LPA). The next three steps are localized to the endoplasmic reticulum membrane. The enzyme 1-acyl-sn-glycerol-3-phosphate acyltransferase converts LPA into phosphatidic acid (1,2-diacyl-sn-glycerol 3-phosphate) by esterifying an acyl-group to the sn-2 position of the glycerol backbone. Next, magnesium-dependent phosphatidate phosphatase catalyzes the conversion of phosphatidic acid into diacylglycerol. Last, the enzyme diacylglycerol O-acyltransferase synthesizes triacylglycerol from diacylglycerol and a fatty acyl-CoA.

## Reactions
1. NADH + Dihydroxyacetone phosphate + Hydrogen Ion => NAD + Glycerol 3-phosphate; enzyme: Glycerol-3-phosphate dehydrogenase [NAD(+)], cytoplasmic (Gpd1l)
2. Isoheneicosanoyl-CoA + Glycerol 3-phosphate => Coenzyme A + LPA(i-21:0/0:0); enzyme: Glycerol-3-phosphate acyltransferase 2, mitochondrial (Gpat2)
3. Transport: LPA(i-21:0/0:0) [Mitochondrial Outer Membrane] => LPA(i-21:0/0:0) [Endoplasmic Reticulum Membrane]
4. LPA(i-21:0/0:0) + Pentadecanoyl-CoA => Coenzyme A + PA(i-21:0/15:0); enzyme: 1-acylglycerol-3-phosphate O-acyltransferase 1
5. Water + PA(i-21:0/15:0) => DG(i-21:0/15:0/0:0) + Phosphate; enzyme: Lipin 2
6. Stearoyl-CoA + DG(i-21:0/15:0/0:0) => Coenzyme A + TG(i-21:0/15:0/18:0); enzyme: Diacylglycerol O-acyltransferase (Dgat1)

## Linked pathways
Glycolysis via Dihydroxyacetone phosphate

## Proteins
Glycerol-3-phosphate dehydrogenase [NAD(+)] (Gpd1l, D3ZAP9); Glycerol-3-phosphate acyltransferase 2, mitochondrial (Gpat2, D3ZI76); 1-acylglycerol-3-phosphate O-acyltransferase 1; Lipin 2; Diacylglycerol O-acyltransferase 1 (Dgat1, Q9ERM3)

## Metabolites
Coenzyme A; DG(i-21:0/15:0/0:0); Dihydroxyacetone phosphate; Glycerol 3-phosphate; Hydrogen Ion; Isoheneicosanoyl-CoA; LPA(i-21:0/0:0); NAD; NADH; PA(i-21:0/15:0); Pentadecanoyl-CoA; Phosphate; Stearoyl-CoA; TG(i-21:0/15:0/18:0); Water

Pathway: De Novo Triacylglycerol Biosynthesis TG(i-21:0/15:0/18:0) (SMP0107627, PW108668)